De Novo Triacylglycerol Biosynthesis TG(a-21:0/a-15:0/i-15:0) (SMP0103216, PW104256)

Organism: Mus musculus
Category: Metabolic
Propagated by homology from PW039194

Summary
A triglyceride (TG, triacylglycerol, TAG, or triacylglyceride) is an ester derived from glycerol and three fatty acids. Triglycerides are the main constituents of body fat in humans and other animals, as well as vegetable fat. They are also present in the blood to enable the bidirectional transference of adipose fat and blood glucose from the liver, and are a major component of human skin oils (Wikipedia). De novo biosynthesis of triglycerides is also known as the phosphatidic acid pathway, and it is mainly associated with the liver and adipose tissue. All membrane-localized enzymes are coloured dark green in the image. First, dihydroxyacetone phosphate (or glycerone phosphate) from glycolysis is used by the cytosolic enzyme glycerol-3-phosphate dehydrogenase [NAD(+)] to synthesize sn-glycerol 3-phosphate. Second, the mitochondrial outer membrane enzyme glycerol-3-phosphate acyltransferase esterifies an acyl-group to the sn-1 position of sn-glycerol 3-phosphate to form 1-acyl-sn-glycerol 3-phosphate (lysophosphatidic acid or LPA). The next three steps are localized to the endoplasmic reticulum membrane. The enzyme 1-acyl-sn-glycerol-3-phosphate acyltransferase converts LPA into phosphatidic acid (1,2-diacyl-sn-glycerol 3-phosphate) by esterifying an acyl-group to the sn-2 position of the glycerol backbone. Next, magnesium-dependent phosphatidate phosphatase catalyzes the conversion of phosphatidic acid into diacylglycerol. Last, the enzyme diacylglycerol O-acyltransferase synthesizes triacylglycerol from diacylglycerol and a fatty acyl-CoA.

Proteins
Diacylglycerol O-acyltransferase 1 (Dgat1, Q9Z2A7); Glycerol-3-phosphate acyltransferase 1, mitochondrial (Gpam, Q61586); Phosphatidate phosphatase LPIN1 (Lpin1, Q91ZP3); 1-acyl-sn-glycerol-3-phosphate acyltransferase beta (Agpat2, Q8K3K7); Glycerol-3-phosphate dehydrogenase [NAD(+)], cytoplasmic (Gpd1, P13707)

Metabolites
Anteisoheneicosanoyl-CoA; Anteisopentadecanoyl-CoA; Coenzyme A; DG(a-21:0/a-15:0/0:0); Dihydroxyacetone phosphate; Glycerol 3-phosphate; Hydrogen Ion; Isopentadecanoyl-CoA; LPA(a-21:0/0:0); NAD; NADH; PA(a-21:0/a-15:0); Phosphate; TG(a-21:0/a-15:0/i-15:0); Water

Reactions and transport
1. NADH + Dihydroxyacetone phosphate + Hydrogen Ion => NAD + Glycerol 3-phosphate; catalysed by Glycerol-3-phosphate dehydrogenase [NAD(+)], cytoplasmic (Gpd1)
2. Anteisoheneicosanoyl-CoA + Glycerol 3-phosphate => Coenzyme A + LPA(a-21:0/0:0); catalysed by Glycerol-3-phosphate acyltransferase 1, mitochondrial (Gpam)
3. Transport: LPA(a-21:0/0:0) [Mitochondrial Outer Membrane] => LPA(a-21:0/0:0) [Endoplasmic Reticulum Membrane]
4. Anteisopentadecanoyl-CoA + LPA(a-21:0/0:0) => Coenzyme A + PA(a-21:0/a-15:0); catalysed by 1-acyl-sn-glycerol-3-phosphate acyltransferase beta (Agpat2)
5. Water + PA(a-21:0/a-15:0) => DG(a-21:0/a-15:0/0:0) + Phosphate; catalysed by Phosphatidate phosphatase LPIN1 (Lpin1)
6. DG(a-21:0/a-15:0/0:0) + Isopentadecanoyl-CoA => Coenzyme A + TG(a-21:0/a-15:0/i-15:0); catalysed by Diacylglycerol O-acyltransferase 1 (Dgat1)

Linked pathways
Glycolysis via Dihydroxyacetone phosphate

References
PMID 8944226